A KEGG organism pathway
Organism: Anaerococcus obesiensis (Prokaryotes > Bacteria > other Bacillota > Anaerococcus)
Projected from a reference pathway through KEGG orthologs, so not all of it need apply to this organism.

[Reactions]
  Acetoacetyl-[acp] => (3R)-3-Hydroxybutanoyl-[acyl-carrier protein]. (3R)-3-Hydroxybutanoyl-[acyl-carrier protein] + NADP+ <=> Acetoacetyl-[acp] + NADPH + H+ (R04533, EC 1.1.1.100). Catalysed by 3-oxoacyl-[acyl-carrier protein] reductase: fabG (I6H46_05565).
  3-Oxohexanoyl-[acp] => (3R)-3-Hydroxyhexanoyl-[acyl-carrier protein]. (3R)-3-Hydroxyhexanoyl-[acyl-carrier protein] + NADP+ <=> 3-Oxohexanoyl-[acp] + NADPH + H+ (R04953, EC 1.1.1.100). Catalysed by 3-oxoacyl-[acyl-carrier protein] reductase: fabG.
  3-Oxooctanoyl-[acp] => (3R)-3-Hydroxyoctanoyl-[acyl-carrier protein]. (3R)-3-Hydroxyoctanoyl-[acyl-carrier protein] + NADP+ <=> 3-Oxooctanoyl-[acp] + NADPH + H+ (R04536, EC 1.1.1.100). Catalysed by 3-oxoacyl-[acyl-carrier protein] reductase: fabG.
  3-Oxodecanoyl-[acp] => (3R)-3-Hydroxydecanoyl-[acyl-carrier protein]. (3R)-3-Hydroxydecanoyl-[acyl-carrier protein] + NADP+ <=> 3-Oxodecanoyl-[acp] + NADPH (R04534, EC 1.1.1.100). Catalysed by 3-oxoacyl-[acyl-carrier protein] reductase: fabG.
  3-Oxododecanoyl-[acp] => (3R)-3-Hydroxydodecanoyl-[acyl-carrier protein]. (3R)-3-Hydroxydodecanoyl-[acyl-carrier protein] + NADP+ <=> 3-Oxododecanoyl-[acp] + NADPH + H+ (R04964, EC 1.1.1.100). Catalysed by 3-oxoacyl-[acyl-carrier protein] reductase: fabG.
  3-Oxotetradecanoyl-[acp] => (3R)-3-Hydroxytetradecanoyl-[acyl-carrier protein]. (3R)-3-Hydroxytetradecanoyl-[acyl-carrier protein] + NADP+ <=> 3-Oxotetradecanoyl-[acp] + NADPH + H+ (R04566, EC 1.1.1.100). Catalysed by 3-oxoacyl-[acyl-carrier protein] reductase: fabG.
  3-Oxohexadecanoyl-[acp] => (3R)-3-Hydroxypalmitoyl-[acyl-carrier protein]. (3R)-3-Hydroxypalmitoyl-[acyl-carrier protein] + NADP+ <=> 3-Oxohexadecanoyl-[acp] + NADPH + H+ (R04543, EC 1.1.1.100). Catalysed by 3-oxoacyl-[acyl-carrier protein] reductase: fabG.
  (S)-3-Hydroxyhexadecanoyl-CoA <=> 3-Oxopalmitoyl-CoA. (S)-3-Hydroxyhexadecanoyl-CoA + NAD+ <=> 3-Oxopalmitoyl-CoA + NADH + H+ (R04737, EC 1.1.1.35). Catalysed by 3-hydroxyacyl-CoA dehydrogenase: I6H46_03060.
  (S)-3-Hydroxytetradecanoyl-CoA <=> 3-Oxotetradecanoyl-CoA. (S)-3-Hydroxytetradecanoyl-CoA + NAD+ <=> 3-Oxotetradecanoyl-CoA + NADH (R04739, EC 1.1.1.35). Catalysed by 3-hydroxyacyl-CoA dehydrogenase: I6H46_03060.
  (S)-3-Hydroxydodecanoyl-CoA <=> 3-Oxododecanoyl-CoA. (S)-3-Hydroxydodecanoyl-CoA + NAD+ <=> 3-Oxododecanoyl-CoA + NADH + H+ (R04741, EC 1.1.1.35). Catalysed by 3-hydroxyacyl-CoA dehydrogenase: I6H46_03060.
  (S)-Hydroxydecanoyl-CoA <=> 3-Oxodecanoyl-CoA. (S)-Hydroxydecanoyl-CoA + NAD+ <=> 3-Oxodecanoyl-CoA + NADH + H+ (R04743, EC 1.1.1.35). Catalysed by 3-hydroxyacyl-CoA dehydrogenase: I6H46_03060.
  (S)-3-Hydroxyoctanoyl-CoA <=> 3-Oxooctanoyl-CoA. (S)-3-Hydroxyoctanoyl-CoA + NAD+ <=> 3-Oxooctanoyl-CoA + NADH + H+ (R04745, EC 1.1.1.35). Catalysed by 3-hydroxyacyl-CoA dehydrogenase: I6H46_03060.
  Hexanoyl-CoA => trans-Hex-2-enoyl-CoA. Hexanoyl-CoA + FAD <=> trans-Hex-2-enoyl-CoA + FADH2 (R04751, EC 1.3.8.1). Catalysed by butyryl-CoA dehydrogenase: I6H46_05110.
  (S)-Hydroxyhexanoyl-CoA <=> 3-Oxohexanoyl-CoA. (S)-Hydroxyhexanoyl-CoA + NAD+ <=> 3-Oxohexanoyl-CoA + NADH + H+ (R04748, EC 1.1.1.35). Catalysed by 3-hydroxyacyl-CoA dehydrogenase: I6H46_03060.
  3-Oxohexanoyl-CoA <=> Butanoyl-CoA + Acetyl-CoA. Acetyl-CoA + Butanoyl-CoA <=> CoA + 3-Oxohexanoyl-CoA (R01177, EC 2.3.1.9). Catalysed by acetyl-CoA C-acetyltransferase: I6H46_08720.
  Butanoyl-CoA <=> Crotonoyl-CoA. Butanoyl-CoA + FAD <=> FADH2 + Crotonoyl-CoA (R01175, EC 1.3.8.1). Catalysed by butyryl-CoA dehydrogenase: I6H46_05110.
  (S)-3-Hydroxybutanoyl-CoA <=> Acetoacetyl-CoA. (S)-3-Hydroxybutanoyl-CoA + NAD+ <=> Acetoacetyl-CoA + NADH + H+ (R01975, EC 1.1.1.35). Catalysed by 3-hydroxyacyl-CoA dehydrogenase: I6H46_03060.
  Acetoacetyl-CoA <=> Acetyl-CoA. 2 Acetyl-CoA <=> CoA + Acetoacetyl-CoA (R00238, EC 2.3.1.9). Catalysed by acetyl-CoA C-acetyltransferase: I6H46_08720.
  3-Oxostearoyl-[acp] => (3R)-3-Hydroxyoctadecanoyl-[acyl-carrier protein]. 3-Oxostearoyl-[acp] + NADPH + H+ <=> (3R)-3-Hydroxyoctadecanoyl-[acyl-carrier protein] + NADP+ (R07763, EC 1.1.1.100). Catalysed by 3-oxoacyl-[acyl-carrier protein] reductase: fabG.

Name of this pathway: Fatty acid metabolism - Anaerococcus obesiensis
KEGG pathway aob01212
Class: Pathway map
